SRR9219983.asm1 (Gibbons-Lab/2021_microbiome_course_data): Glycine and Serine Metabolism
Organism: an organism or community that the file does not name
14 reactions and 33 genes.
The model file names no subsystems; reactions are grouped by the subsystem or pathway that their identifiers have in BiGG, VMH, KEGG or MetaCyc, so a group may be only a fragment of its pathway.

reaction | equation | compartment | EC | gene rule | PMID
4-hydroxy-L-threonine aldolase | 4-Hydroxy-L-threonine <=> Glycolaldehyde + Glycine | cytosol | - | - | -
Alanine glyoxylate aminotransferase  irreversible | L-Alanine + Glyoxylate <=> Glycine + Pyruvate | cytosol | 2.6.1.44 | k141_18_6 or k141_91_5 | -
Glycine hydroxymethyltransferase, reversible | L-Serine + 5,6,7,8-Tetrahydrofolate <=> Glycine + H2O + 5,10-Methylenetetrahydrofolate | cytosol | 2.1.2.1 | k141_6_85 | -
D-serine dehydrogenase | NADP+ + D-Serine <=> 2-Aminomalonate semialdehyde + H+ + NADPH | cytosol | - | k141_100_2 or k141_167_20 | -
L-serine dehydrogenase | NADP+ + L-Serine <=> 2-Aminomalonate semialdehyde + H+ + NADPH | cytosol | 1.1.1.276 | k141_100_2 or k141_116_31 or k141_167_20 | -
Glycerate kinase | ATP + (R)-Glycerate => D-Glycerate 2-phosphate + ADP + H+ | cytosol | 2.7.1.165, 2.7.1.31 | k141_109_138 or k141_20_11 or k141_85_22 | -
Homoserine dehydrogenase  NADH   irreversible | L-Aspartate 4-semialdehyde + H+ + NADH => L-Homoserine + NAD+ | cytosol | 1.1.1.3 | k141_204_64 | -
Phosphoglycerate dehydrogenase | 3-Phospho-D-glycerate + NAD+ => 3-Phosphohydroxypyruvate + H+ + NADH | cytosol | 1.1.1.95 | k141_112_26 or k141_131_4 or k141_181_48 or k141_204_17 or k141_40_37 or k141_67_10 or k141_6_6 or k141_73_99 or (k141_112_26 and k141_73_99) | -
Phosphoserine transaminase | 3-Phosphohydroxypyruvate + L-Glutamate => 2-Oxoglutarate + O-Phospho-L-serine | cytosol | 2.6.1.52 | k141_167_67 or k141_91_5 | -
Phosphoserine phosphatase (L-serine) | H2O + O-Phospho-L-serine => Phosphate + L-Serine | cytosol | 3.1.3.3 | k141_202_62 or k141_211_31 or k141_247_34 or k141_91_27 | -
L-serine deaminase | L-Serine => Ammonium + Pyruvate | cytosol | 4.3.1.15, 4.3.1.17, 4.3.1.19 | k141_204_75 or k141_75_17 or (k141_75_17 and k141_75_18) | -
Sarcosine oxidase | H2O + O2 + Sarcosine => Formaldehyde + Glycine + Hydrogen peroxide | cytosol | 1.5.3.1 | k141_167_3 or k141_75_20 | -
D-serine deaminase | D-Serine => Ammonium + Pyruvate | cytosol | 4.3.1.18 | k141_75_17 | -
L-threonine dehydrogenase | NAD+ + L-Threonine => L-2-Amino-3-oxobutanoate + H+ + NADH | cytosol | 1.1.1.103 | k141_102_2 or k141_109_137 or k141_34_20 or k141_40_38 or k141_43_116 | -